A KEGG organism pathway
Organism: Burkholderia cenocepacia HI2424 (Prokaryotes > Bacteria > Betaproteobacteria > Burkholderia)
Derived from the reference map by orthology, which does not show that the pathway is active here.

Reactions:
- Palmitoyl-CoA => Hexadecanoic acid. Palmitoyl-CoA + H2O <=> CoA + Hexadecanoic acid (R01274, EC 3.1.2.2, 3.1.2.-). Catalysed by acyl-CoA thioesterase I: Bcen2424_1919; acyl-CoA thioesterase: Bcen2424_2715.
- Stearoyl-CoA => Oleoyl-CoA. Stearoyl-CoA + 2 Ferrocytochrome b5 + Oxygen + 2 H+ <=> Oleoyl-CoA + 2 Ferricytochrome b5 + 2 H2O (R02222, EC 1.14.19.1). Catalysed by stearoyl-CoA desaturase (Delta-9 desaturase): Bcen2424_2507, Bcen2424_5583.
- Palmitoyl-CoA => Palmitoleoyl-CoA. Palmitoyl-CoA + 2 Ferrocytochrome b5 + Oxygen + 2 H+ <=> Palmitoleoyl-CoA + 2 Ferricytochrome b5 + 2 H2O (R12173, EC 1.14.19.1). Catalysed by stearoyl-CoA desaturase (Delta-9 desaturase): Bcen2424_2507, Bcen2424_5583.

The pathway described above: Biosynthesis of unsaturated fatty acids - Burkholderia cenocepacia HI2424
KEGG pathway bch01040
Class: Metabolism > Lipid metabolism
